Ascorbate and aldarate metabolism in Streptococcus agalactiae GB00999
Subsystem of AGORA2 Streptococcus agalactiae GB00999, a genome-scale metabolic model of Streptococcus agalactiae GB00999, version 2.01. It holds 3 reactions and 5 genes.

- L-ascorbate-6-phosphate + H2O -> 3-keto-L-gulonate-6-phosphate + H+ in the cytosol. L-ascorbate 6-phosphate lactonase (EC 3.1.1.-), encoded by SAG0378_RS0108150.
- D-Galactarate -> 5-Dehydro-4-deoxy-D-glucarate + H2O in the cytosol. galactarate dehydratase (EC 4.2.1.42), encoded by WP_000134275.1 or SAG0378_RS0106045 or SAG0378_RS0108415.
- L-gulono-1,4-lactone + H2O <-> L-gulonate + H+ in the cytosol. L-Gulono-1,4-lactone lactonohydrolase, encoded by WP_000240202.1.